AGORA2 Escherichia coli KTE17: Arginine and proline metabolism
Organism: Escherichia coli KTE17
45 reactions and 73 genes.

1. 1-Pyrroline-4-hydroxy-2-carboxylate aminohydrolase (decyclizing), EC 3.5.4.22
   1-Pyrroline-4-hydroxy-2-carboxylate + H2O + H+ <=> 2,5-Dioxopentanoate + Ammonium  (cytosol)
   Genes: WE1_RS17795
   MetaNetX MNXR93752

2. 5-deoxyadenosine nuclosidase
   5-Deoxyadenosine + H2O => 5-deoxyribose + Adenine  (cytosol)

3. Trans-aconitate methyltransferase, EC 2.1.1.144
   trans-Aconitate + S-Adenosyl-L-methionine => E-3-carboxy-2-pentenedioate 6-methyl ester + S-Adenosyl-L-homocysteine  (cytosol)
   Genes: WP_001524715.1 or WE1_RS12850
   MetaNetX MNXR441

4. S-Adenosyl-L-methionine:[myelin-basic-protein]-arginine N-omega methyltransferase
   S-Adenosyl-L-methionine + [Myeline basic protein] L-arginine <=> S-Adenosyl-L-homocysteine + H+ + [Myeline basic protein] N(omega)-methyl-L-arginine  (cytosol)
   Genes: WP_001579377.1

5. acetylornithine transaminase, EC 2.6.1.11
   N(2)-acetyl-L-ornithine + 2-Oxoglutarate <=> 2-acetamido-5-oxopentanoate + L-glutamate  (cytosol)
   Genes: 1169336.3.4610_7.peg
   MetaNetX MNXR30610

6. glutamate 5-kinase, EC 2.7.2.11
   ATP + L-glutamate => ADP + L-Glutamate 5-phosphate  (cytosol)
   Genes: 1169336.3.898.peg
   MetaNetX MNXR32778

7. Glutamate-5-semialdehyde dehydrogenase, reversible, EC 1.2.1.41
   L-Glutamate 5-phosphate + H+ + NADPH <=> L-Glutamate 5-semialdehyde + NADP+ + phosphate  (cytosol)
   Genes: 1169336.3.899.peg
   MetaNetX MNXR2454

8. ornithine transacetylase, EC 2.3.1.35
   N(2)-acetyl-L-ornithine + L-glutamate <=> N-acetyl-L-glutamate(2-) + Ornithine  (cytosol)
   Genes: 1169336.3.4609_17.peg
   MetaNetX MNXR32051

9. acetylglutamate kinase, EC 2.7.2.8
   N-acetyl-L-glutamate(2-) + ATP => N-acetyl-L-gamma-glutamyl phosphate(3-) + ADP  (cytosol)
   Genes: (WP_001385602.1 or WE1_RS00550) or (WP_001385602.1 or WE1_RS00550)
   MetaNetX MNXR382

10. L-Arginine:glycine amidinotransferase
   4-Aminobutanoate + L-arginine <=> 4-Guanidinobutanoate + Ornithine  (cytosol)
   Genes: WE1_RS19670 or WE1_RS16030 or WE1_RS08090 or WE1_RS00610

11. 4-Guanidinobutanoate amidinohydrolase
   4-Guanidinobutanoate + H2O <=> 4-Aminobutanoate + Urea  (cytosol)
   Genes: WP_001295811.1 or WE1_RS18055

12. Adenosylmethionine Decarboxylase, EC 4.1.1.50
   S-Adenosyl-L-methionine + H+ => S-Adenosylmethioninamine + CO2  (cytosol)
   Genes: WE1_RS19090
   Rhea 15984; KEGG R00178; MetaNetX MNXR95455

13. allophanate hydrolase, EC 3.5.1.54
   Allophanate + H2O + 3 H+ => 2 CO2 + 2 Ammonium  (cytosol)
   Genes: WP_001524302.1 or (WE1_RS16535 and WE1_RS16540)
   MetaNetX MNXR81667

14. amidase, EC 3.5.1.4
   4-Guanidinobutanamide + H2O => 4-Guanidinobutanoate + Ammonium  (cytosol)
   Genes: WE1_RS18455
   MetaNetX MNXR81677

15. amidase, EC 3.5.1.4
   H2O + 2-Phenylacetamide => Ammonium + phenylacetate  (cytosol)
   Genes: WE1_RS18455
   MetaNetX MNXR81678

16. amidase, EC 3.5.1.4
   Acetamide + H2O => Acetate + Ammonium  (cytosol)
   Genes: WE1_RS18455
   MetaNetX MNXR81680

17. amidase, EC 3.5.1.4
   Acrylamide + H2O => acrylate + Ammonium  (cytosol)
   Genes: WE1_RS18455
   MetaNetX MNXR81681

18. Arginine deiminase, EC 3.5.3.6
   L-arginine + H2O => L-citrulline + Ammonium  (cytosol)
   Genes: (WP_001579409.1 or WE1_RS20395) or (WE1_RS20395 or WP_001579409.1)
   MetaNetX MNXR81722

19. arginine decarboxylase, EC 4.1.1.19
   L-arginine + H+ => agmatinium(2+) + CO2  (cytosol)
   Genes: WE1_RS21120 or WE1_RS05880 or (WP_001295380.1 or WP_001523719.1)
   MetaNetX MNXR778

20. agmatinase, EC 3.5.3.11
   agmatinium(2+) + H2O => Putrescine + Urea  (cytosol)
   Genes: WE1_RS05890 or WP_000105562.1
   MetaNetX MNXR558

21. Spermidine:putrescine 4-aminobutyltransferase
   Putrescine + Spermidine <=> trimethylenediaminium + Homospermidine  (cytosol)
   Genes: WP_000197203.1 or WE1_RS00655

22. Putrescine:putrescine 4-aminobutyltransferase (ammonia-forming)
   2 Putrescine <=> Homospermidine + Ammonium  (cytosol)
   Genes: WE1_RS00655 or WP_000197203.1

23. Putrescine Transaminase, EC 2.6.1.29
   2-Oxoglutarate + Putrescine => 4-Aminobutanal + L-glutamate  (cytosol)
   Genes: WP_001297164.1 or WE1_RS05020
   MetaNetX MNXR32288

24. Arginine racemase
   L-arginine <=> D-arginine  (cytosol)
   Genes: WE1_RS01125 or WE1_RS08855

25. Arginine succinyltransferase, EC 2.3.1.109
   L-arginine + Succinyl-CoA => CoA + H+ + N2-Succinyl-L-arginine  (cytosol)
   Genes: WP_001524783.1 or WE1_RS11945
   MetaNetX MNXR879

26. Succinylarginine dihydrolase, EC 2.6.1.69
   2 H2O + 2 H+ + N2-Succinyl-L-arginine => CO2 + 2 Ammonium + N2-Succinyl-L-ornithine  (cytosol)
   Genes: (WP_001524782.1 or WE1_RS11955) or (WE1_RS20395 or WP_001579409.1)
   MetaNetX MNXR84149

27. Succinylornithine transaminase, EC 2.6.1.81
   2-Oxoglutarate + N2-Succinyl-L-ornithine => L-glutamate + N2-Succinyl-L-glutamate 5-semialdehyde  (cytosol)
   Genes: WE1_RS11940
   MetaNetX MNXR32423

28. Succinylglutamic semialdehyde dehydrogenase, EC 1.2.1.71
   H2O + NAD+ + N2-Succinyl-L-glutamate 5-semialdehyde => 2 H+ + NADH + N2-Succinyl-L-glutamate  (cytosol)
   Genes: WE1_RS11950
   MetaNetX MNXR4831

29. Succinylglutamate desuccinylase, EC 3.5.1.96
   H2O + N2-Succinyl-L-glutamate => L-glutamate + Succinate  (cytosol)
   Genes: (WE1_RS11960 or WP_001524781.1) or (WP_001524781.1 or WE1_RS11960)
   MetaNetX MNXR32394

30. Carbamate kinase, EC 2.7.2.2
   ATP + CO2 + Ammonium <=> ADP + Carbamoyl phosphate + 2 H+  (cytosol)
   Genes: WP_000037984.1 or WP_000855408.1 or WE1_RS01255 or WE1_RS17275 or WP_000661637.1 or WE1_RS20400 or WP_000240546.1 or WP_000428627.1 or WE1_RS18110
   MetaNetX MNXR81878

31. N-acetylornithine carbamoyltransferase, EC 2.1.3.9
   N(2)-acetyl-L-ornithine + Carbamoyl phosphate => N-Acetyl-L-citrulline + phosphate  (cytosol)
   Genes: WE1_RS05900 or WP_000098615.1 or WP_001525964.1 or WP_000087313.1 or WE1_RS01280 or WE1_RS08085
   MetaNetX MNXR8742

32. Creatinine iminohydrolase
   creatinine + H2O + H+ <=> N-Methylhydantoin + Ammonium  (cytosol)
   Genes: WE1_RS13695 or WP_001176294.1

33. L-Erythro-4-Hydroxyglutamate:2-Oxoglutarate Aminotransferase, EC 2.6.1.1
   2-Oxoglutarate + erythro-4-hydroxy-L-glutamate(1-) => 4-hydroxy-2-oxoglutarate(2-) + L-glutamate  (cytosol)
   Genes: WE1_RS15535 or WP_000462693.1
   MetaNetX MNXR33771

34. 2-dehydro-3-deoxy-phosphogluconate aldolase, EC 4.1.2.14
   4-hydroxy-2-oxoglutarate(2-) <=> glyoxylate + Pyruvate  (cytosol)
   Genes: (WE1_RS11470 and WE1_RS11470) or WE1_RS11470
   MetaNetX MNXR1487

35. gamma-glutamyl-gamma aminobutyric acid dehydrogenase, EC 1.2.1.-
   gamma-glutamyl-gamma-butyraldehyde + H2O + NADP+ <=> gamma-glutamyl-gamma aminobutyric acid + 2 H+ + NADPH  (cytosol)
   Genes: WE1_RS03335 or WP_001289165.1 or WP_000799949.1
   MetaNetX MNXR2598

36. Gamma-glutamyl-gamma aminobutyric acid dehydrogenase, NAD, EC 1.2.1.-
   gamma-glutamyl-gamma-butyraldehyde + H2O + NAD+ <=> gamma-glutamyl-gamma aminobutyric acid + 2 H+ + NADH  (cytosol)
   Genes: WE1_RS03335 or WP_001289165.1 or WP_000799949.1
   MetaNetX MNXR85589

37. methylthioadenosine nucleosidase, EC 3.2.2.16
   5-Methylthioadenosine + H2O => 5-Methylthio-D-ribose + Adenine  (cytosol)
   Genes: WE1_RS18870 and WE1_RS18870
   MetaNetX MNXR3638

38. L-ProlineNADP+ 5-oxidoreductase, EC 1.5.1.2
   NADP+ + L-proline <=> 1-Pyrroline-5-carboxylate + 2 H+ + NADPH  (cytosol)
   Genes: WE1_RS17925 or WP_001524147.1
   MetaNetX MNXR7299

39. L-ProlineNAD+ 5-Oxidoreductase, EC 1.5.1.2, 1.5.99.8
   NAD+ + L-proline => 1-Pyrroline-5-carboxylate + 2 H+ + NADH  (cytosol)
   Genes: WE1_RS17925 or WP_001524147.1
   Rhea 14108; KEGG R01248; MetaNetX MNXR102303

40. Proline Dehydrogenase, EC 1.5.-.-, 1.5.99.8
   FAD + L-proline => 1-Pyrroline-5-carboxylate + FADH2 + H+  (cytosol)
   Genes: WE1_RS15185
   KEGG R10507; MetaNetX MNXR103187

41. Proline dehydrogenase (trans-4-Hydroxy-L-proline), EC 1.5.99.8
   trans-4-hydroxy-L-proline + FAD <=> L-1-Pyrroline-3-hydroxy-5-carboxylate + FADH2 + H+  (cytosol)
   Genes: WE1_RS15185
   MetaNetX MNXR85051

42. Glutathionylspermidine amidase, EC 3.5.1.78
   Glutathionylspermidine + H2O => Reduced glutathione + Spermidine  (cytosol)
   Genes: WE1_RS05495
   MetaNetX MNXR2822

43. Glutathionylspermidine synthetase, EC 6.3.1.8
   ATP + Reduced glutathione + Spermidine => ADP + Glutathionylspermidine + H+ + phosphate  (cytosol)
   Genes: WE1_RS05495
   MetaNetX MNXR2823

44. Spermidine acetyltransferase, EC 2.3.1.57
   Acetyl-CoA + Spermidine => N(1)-acetylspermidinium(2+) + CoA + H+  (cytosol)
   Genes: WP_001138584.1 or WE1_RS12720
   MetaNetX MNXR104491

45. Spermidine acetyltransferase (N8), EC 2.3.1.57, 2.6.1.29
   Acetyl-CoA + Spermidine => CoA + H+ + N(8)-acetylspermidinium(2+)  (cytosol)
   Genes: WP_001138584.1 or WE1_RS12720
   MetaNetX MNXR104492